Pyrimidine metabolism in Francisella tularensis subsp. tularensis SCHU S4
Subsystem of KBase model GCF_000008985.1, a genome-scale metabolic model of Francisella tularensis subsp. tularensis SCHU S4. It holds 38 reactions and 27 genes.
The model file names no subsystems; reactions are grouped by the subsystem or pathway that their identifiers have in BiGG, VMH, KEGG or MetaCyc, so a group may be only a fragment of its pathway.

1. ATP:CMP phosphotransferase, EC 2.7.4.14, 2.7.4.25
   ATP + CMP + H+ ⇌ ADP + CDP  (cytosol)
   Genes: FTT_0559c

2. 2'-Deoxycytidine diphosphate:oxidized-thioredoxin 2'-oxidoreductase, EC 1.17.4.1
   CDP + trdrd → H2O + dCDP + trdox  (cytosol)
   Genes: FTT_0532c or FTT_0534c

3. ATP:dCDP phosphotransferase, EC 2.7.4.6
   ATP + dCDP ⇌ ADP + dCTP  (cytosol)
   Genes: FTT_0373c

4. dCTP aminohydrolase, EC 3.5.4.13
   H2O + H+ + dCTP → NH3 + dUTP  (cytosol)
   Genes: FTT_0993c

5. ATP:dUDP phosphotransferase, EC 2.7.4.6
   ATP + dUDP ⇌ ADP + dUTP  (cytosol)
   Genes: FTT_0373c

6. dUTP nucleotidohydrolase, EC 3.6.1.19, 3.6.1.23
   H2O + dUTP → PPi + 2 H+ + dUMP  (cytosol)
   Genes: FTT_0319

7. ATP:deoxyuridine 5'-phosphotransferase, EC 2.7.1.21
   ATP + Deoxyuridine ⇌ ADP + H+ + dUMP  (cytosol)
   Genes: FTT_0621

8. 5,10-Methylenetetrahydrofolate:dUMP C-methyltransferase, EC 2.1.1.45
   5-10-Methylenetetrahydrofolate + dUMP → dTMP + Dihydrofolate  (cytosol)
   Genes: FTT_1229

9. ATP:thymidine 5'-phosphotransferase, EC 2.7.1.21
   ATP + Thymidine ⇌ ADP + H+ + dTMP  (cytosol)
   Genes: FTT_0621

10. ATP:dTMP phosphotransferase, EC 2.7.4.12, 2.7.4.13, 2.7.4.9
   ATP + H+ + dTMP ⇌ ADP + dTDP  (cytosol)
   Genes: FTT_0117

11. ATP:dTDP phosphotransferase, EC 2.7.4.6
   ATP + dTDP ⇌ ADP + TTP  (cytosol)
   Genes: FTT_0373c

12. ATP:dCMP phosphotransferase, EC 2.7.4.14, 2.7.4.25
   ATP + H+ + dCMP ⇌ ADP + dCDP  (cytosol)
   Genes: FTT_0559c

13. NADPH:oxidized-thioredoxin oxidoreductase, EC 1.6.4.5, 1.8.1.9
   NADPH + H+ + trdox ⇌ NADP + trdrd  (cytosol)
   Genes: FTT_0489c

14. 2'-Deoxyuridine 5'-diphosphate:oxidized-thioredoxin 2'-oxidoreductase, EC 1.17.4.1
   UDP + trdrd → H2O + dUDP + trdox  (cytosol)
   Genes: FTT_0532c or FTT_0534c

15. ATP:CDP phosphotransferase, EC 2.7.4.6
   ATP + CDP ⇌ ADP + CTP  (cytosol)
   Genes: FTT_0373c

16. UTP:ammonia ligase(ADP-forming), EC 6.3.4.2
   ATP + NH3 + UTP ⇌ ADP + Phosphate + CTP + 2 H+  (cytosol)
   Genes: FTT_0374c

17. CTP aminohydrolase, EC 3.5.4.13
   H2O + CTP + H+ → NH3 + UTP  (cytosol)
   Genes: FTT_0993c

18. UTP:L-glutamine amido-ligase (ADP-forming), EC 6.3.4.2
   H2O + ATP + L-Glutamine + UTP → ADP + Phosphate + L-Glutamate + CTP + 2 H+  (cytosol)
   Genes: FTT_0374c

19. UTP:cytidine 5'-phosphotransferase, EC 2.7.1.48
   UTP + Cytidine ⇌ UDP + CMP + H+  (cytosol)
   Genes: FTT_0702

20. ATP:UDP phosphotransferase, EC 2.7.4.6
   ATP + UDP ⇌ ADP + UTP  (cytosol)
   Genes: FTT_0373c

21. Orotidine-5'-phosphate:diphosphate phospho-alpha-D-ribosyl-transferase, EC 2.4.2.10
   PRPP + Orotate → PPi + H+ + Orotidylic acid  (cytosol)
   Genes: FTT_0437c

22. orotidine-5'-phosphate carboxy-lyase (UMP-forming), EC 4.1.1.23
   H+ + Orotidylic acid → CO2 + UMP  (cytosol)
   Genes: FTT_1648c

23. GTP:uridine 5'-phosphotransferase, EC 2.7.1.48
   GTP + Uridine ⇌ GDP + H+ + UMP  (cytosol)
   Genes: FTT_0702

24. ATP:uridine 5'-phosphotransferase, EC 2.7.1.48
   ATP + Uridine ⇌ ADP + H+ + UMP  (cytosol)
   Genes: FTT_0702

25. ITP:uridine 5'-phosphotransferase, EC 2.7.1.48
   ITP + Uridine ⇌ H+ + IDP + UMP  (cytosol)
   Genes: FTT_0702

26. ITP:cytidine 5'-phosphotransferase, EC 2.7.1.48
   ITP + Cytidine ⇌ CMP + H+ + IDP  (cytosol)
   Genes: FTT_0559c

27. ATP:UMP phosphotransferase, EC 2.7.4.14, 2.7.4.22, 2.7.4.4
   ATP + H+ + UMP → ADP + UDP  (cytosol)

28. (S)-Dihydroorotate amidohydrolase, EC 3.5.2.3
   H2O + S-Dihydroorotate ⇌ H+ + N-Carbamoyl-L-aspartate  (cytosol)
   Genes: FTT_1660c

29. GTP:cytidine 5'-phosphotransferase, EC 2.7.1.-, 2.7.1.48
   GTP + Cytidine ⇌ GDP + CMP + H+  (cytosol)
   Genes: FTT_0702

30. hydrogen-carbonate:L-glutamine amido-ligase (ADP-forming, carbamate-phosphorylating), EC 6.3.5.5
   H2O + 2 ATP + L-Glutamine + H2CO3 → 2 ADP + Phosphate + L-Glutamate + 2 H+ + Carbamoylphosphate  (cytosol)
   Genes: FTT_1663 and FTT_1664

31. Carbamoyl-phosphate:L-aspartate carbamoyltransferase, EC 2.1.3.2
   L-Aspartate + Carbamoylphosphate → Phosphate + H+ + N-Carbamoyl-L-aspartate  (cytosol)
   Genes: FTT_1665

32. ATP:cytidine 5'-phosphotransferase, EC 2.7.1.-, 2.7.1.213, 2.7.1.48
   ATP + Cytidine ⇌ ADP + CMP + H+  (cytosol)
   Genes: FTT_0702

33. Deoxycytidine aminohydrolase, EC 3.5.4.14, 3.5.4.5
   H2O + H+ + Deoxycytidine → NH3 + Deoxyuridine  (cytosol)
   Genes: FTT_1327

34. deoxyuridine:orthophosphate 2-deoxy-D-ribosyltransferase, EC 2.4.2.1, 2.4.2.23, 2.4.2.3
   Phosphate + Deoxyuridine ⇌ Uracil + deoxyribose-1-phosphate  (cytosol)
   Genes: FTT_0766

35. uracil hydro-lyase (adding D-ribose 5-phosphate;pseudouridine-5'-phosphate-forming), EC 3.2.-.-, 4.2.1.70
   Uracil + ribose-5-phosphate → H2O + Pseudouridine 5'-phosphate  (cytosol)
   Genes: (FTT_1021c and FTT_1554c) or (FTT_0055 and FTT_1245 and FTT_1056c)

36. UMP:diphosphate phospho-alpha-D-ribosyltransferase, EC 2.4.2.9
   Uracil + PRPP → PPi + H+ + UMP  (cytosol)
   Genes: FTT_0716

37. Uridine:phosphate alpha-D-ribosyltransferase, EC 2.4.2.2, 2.4.2.3
   Phosphate + Uridine ⇌ Uracil + Ribose 1-phosphate  (cytosol)
   Genes: FTT_1326

38. Cytidine aminohydrolase, EC 3.5.4.5
   H2O + H+ + Cytidine → NH3 + Uridine  (cytosol)
   Genes: FTT_1327